One subsystem of SRR9220281.asm1 (Gibbons-Lab/2021_microbiome_course_data), a genome-scale metabolic model of an organism or community that the file does not name: 16 reactions and 14 genes.
The model file names no subsystems; reactions are grouped by the subsystem or pathway that their identifiers have in BiGG, VMH, KEGG or MetaCyc, so a group may be only a fragment of its pathway.

1. Folate reductase, EC 1.5.1.3
   Folate + NADPH + H+ -> 7,8-Dihydrofolate + NADP+  (cytosol)
   Genes: k141_16_77

2. Formimidoyltransferase cyclodeaminase reversible, EC 4.3.1.4
   5-Formiminotetrahydrofolate + 2 H+ -> 5,10-Methenyltetrahydrofolate + Ammonium  (cytosol)
   Genes: k141_72_72

3. Methenyltetrahydrofolate cyclohydrolase, EC 1.5.1.15, 3.5.4.9
   H2O + 5,10-Methenyltetrahydrofolate <-> 10-Formyltetrahydrofolate + H+  (cytosol)
   Genes: k141_72_71 or k141_72_72 or k141_76_34

4. Formyltetrahydrofolate deformylase, EC 3.5.1.10
   10-Formyltetrahydrofolate + H2O -> Formate + H+ + 5,6,7,8-Tetrahydrofolate  (cytosol)
   Genes: k141_6_20

5. Formate-tetrahydrofolate ligase, EC 6.3.4.3
   ATP + Formate + 5,6,7,8-Tetrahydrofolate -> 10-Formyltetrahydrofolate + ADP + Phosphate  (cytosol)
   Genes: k141_72_71 or k141_76_34

6. Glycine Cleavage System, EC 1.4.4.2, 1.8.1.4, 2.1.2.10
   Glycine + NAD+ + 5,6,7,8-Tetrahydrofolate -> CO2 + 5,10-Methylenetetrahydrofolate + NADH + Ammonium  (cytosol)
   Genes: k141_66_19

7. Methylenetetrahydrofolate dehydrogenase (NADP), EC 1.5.1.5
   5,10-Methylenetetrahydrofolate + NADP+ <-> 5,10-Methenyltetrahydrofolate + NADPH  (cytosol)
   Genes: k141_72_71 or k141_76_34

8. Methenyltetrahydrofolate cyclohydrolase, EC 1.5.1.15, 3.5.4.9
   H2O + 5,10-Methenyltetrahydrofolate -> 10-Formyltetrahydrofolate + H+  (cytosol)
   Genes: k141_72_71

9. Tetrahydrofolate aminomethyltransferase, EC 2.1.2.10
   H2O + 5,10-Methenyltetrahydrofolate -> 5-Formyltetrahydrofolate + H+  (cytosol)
   Genes: k141_16_40

10. 5 formethyltetrahydrofolate cyclo ligase, EC 6.3.3.2
   5-Formyltetrahydrofolate + ATP -> ADP + 5,10-Methenyltetrahydrofolate + Phosphate  (cytosol)
   Genes: k141_13_33

11. Methylenetetrahydrofolate dehydrogenase  NAD, EC 1.5.1.15
   5,10-Methylenetetrahydrofolate + NAD+ -> 5,10-Methenyltetrahydrofolate + NADH  (cytosol)
   Genes: k141_72_71

12. 5,10-methylenetetrahydrofolate reductase (NADH), EC 1.5.1.20
   2 H+ + 5,10-Methylenetetrahydrofolate + NADH -> 5-Methyltetrahydrofolate + NAD+  (cytosol)
   Genes: k141_15_78

13. 5 10 methylenetetrahydrofolatereductase  NADPH, EC 1.5.1.20
   2 H+ + 5,10-Methylenetetrahydrofolate + NADPH -> 5-Methyltetrahydrofolate + NADP+  (cytosol)
   Genes: k141_15_76 or k141_15_78

14. Glycolaldehyde dehydrogenase, EC 1.2.1.21
   Glycolaldehyde + H2O + NAD+ -> Glycolate + 2 H+ + NADH  (cytosol)
   Genes: k141_63_68

15. 2-amino-4-hydroxy-6-hydroxymethyldihydropteridine diphosphokinase
   2 Amino 4 hydroxy 6 hydroxymethyl 7 8 dihydropteridine + ATP -> 2 Amino 4 hydroxy 6 hydroxymethyl 7 8 dihydropteridine diphosphate + AMP + H+  (cytosol)
   Genes: k141_76_3 or k141_76_5 or k141_76_6

16. Dihydropteroate synthase, EC 2.5.1.15
   2 Amino 4 hydroxy 6 hydroxymethyl 7 8 dihydropteridine diphosphate + 4-Aminobenzoate -> Dihydropteroate + Diphosphate  (cytosol)
   Genes: k141_76_5

Genes: k141_76_5, k141_16_77, k141_72_72, k141_13_33, k141_6_20, k141_72_71, k141_76_34, k141_63_68, k141_66_19, k141_76_3, k141_76_6, k141_15_78, k141_15_76, k141_16_40

Subsystem: Folate Metabolism